Butanoate metabolism in an organism or community that the file does not name
Subsystem of PS_utrecht_gapfilled_RCH2-fructose (NJPBioInfoProjects/bf768_final_project_psimiae_database), a genome-scale metabolic model of an organism or community that the file does not name. It holds 4 reactions.
The model file names no subsystems; reactions are grouped by the subsystem or pathway that their identifiers have in BiGG, VMH, KEGG or MetaCyc, so a group may be only a fragment of its pathway.

1. Vinylacetyl-CoA delta3-delta2-isomerase, EC 5.3.3.3
   Crotonyl-CoA => 3-Butenoyl-CoA  (cytosol)
   Rhea 10575; KEGG R03031; MetaNetX MNXR105181

2. 4-hydroxybutanoyl-CoA hydro-lyase, EC 4.2.1.120
   H2O + 3-Butenoyl-CoA => 4-Hydroxybutyryl-CoA  (cytosol)
   KEGG R05337; MetaNetX MNXR95008

3. acetyl-CoA: 4-hydroxybutanoate CoA transferase, EC 2.8.3.-
   4-Hydroxybutyryl-CoA + Acetate => Acetyl-CoA + 4-Hydroxybutanoate  (cytosol)
   KEGG R05336; MetaNetX MNXR109494

4. 4-Hydroxybutanoate:NAD+ oxidoreductase, EC 1.2.1.16, 1.1.1.61
   4-Hydroxybutanoate + NAD => 4-Oxobutanoate + H+ + NADH  (cytosol)
   Rhea 23950, 23951; KEGG R01644; MetaNetX MNXR100140